1261062.4 (emmamglass/Gardnerella_Pangenome): Pyrimidine metabolism
Organism: Gardnerella pickettii JCP8017A
38 reactions and 52 genes.
The model file names no subsystems; reactions are grouped by the subsystem or pathway that their identifiers have in BiGG, VMH, KEGG or MetaCyc, so a group may be only a fragment of its pathway.
Identifiers like stek:AXG53_12625 are KEGG genes, often of other species, which seem to stand in for this genome's matching genes.

reaction | equation | compartment | EC | gene rule | PMID
rxn05818_c: Deoxycytidine Triphosphate:Dna Deoxynucleotidyltransferase (Dna-Directed) | PPi => dCTP | cytosol | 2.7.7.7 | stek:AXG53_12625 or hho:HydHO_0530 or gvh:HMPREF9231_0826 or gvg:HMPREF0421_20044 or brm:Bmur_2247 or gvh:HMPREF9231_0991 or sti:Sthe_0940 or gvg:HMPREF0421_20519 or gvh:HMPREF9231_0002 or sphd:HY78_02190 or gvg:HMPREF0421_20270 or gvg:HMPREF0421_21184 | -
rxn32567_c: Dctp Deaminase | H2O + H+ + dCTP <=> dUTP + NH3 | cytosol | 3.5.4.13 | gvh:HMPREF9231_0072 | -
rxn32257_c: Dutp Pyrophosphatase | H2O + dUTP => PPi + 2 H+ + dUMP | cytosol | 3.6.1.19, 3.6.1.23 | cst:CLOST_0588 or gvg:HMPREF0421_20624 or gvh:HMPREF9231_1158 | -
rxn30447_c: ATP:dUMP phosphotransferase | dUMP + ATP + H+ <=> ADP + dUDP | cytosol | 2.7.4.4, 2.7.4.9 | gvg:HMPREF0421_20269 | -
rxn30431_c: 2'-Deoxyuridine 5'-diphosphate:oxidized-thioredoxin | UDP + trdrd <=> dUDP + trdox + H2O | cytosol | 1.17.4.1 | jpo:G7058_09485 or gvg:HMPREF0421_21333 or mev:Metev_0772 or gvh:HMPREF9231_0189 | -
rxn30430_c: 2'-Deoxycytidine diphosphate:oxidized-thioredoxin 2'-oxidoreductase | CDP + trdrd <=> dCDP + H2O + trdox | cytosol | 1.17.4.1 | jpo:G7058_09485 or gvg:HMPREF0421_21333 or mev:Metev_0772 or gvh:HMPREF9231_0189 | -
rxn28376_c: Cytidylate Kinase | dCMP + ATP + H+ <=> ADP + dCDP | cytosol | 2.7.4.14, 2.7.4.25 | oek:FFI11_013145 | -
rxn32758_c: Thioredoxin Reductase (Nadph) | NADPH + H+ + trdox <=> NADP + trdrd | cytosol | 1.6.4.5, 1.8.1.9 | gvg:HMPREF0421_20118 or tsm:ASU32_13775 or psyh:D0S48_18060 or cmr:Cycma_1744 | -
rxn29956_c: 5'-Nucleotidase (Dump) | H2O + dUMP => Deoxyuridine + Phosphate | cytosol | 3.1.3.5 | bih:BIP78_1623 | -
rxn01799_c: deoxyuridine:orthophosphate 2-deoxy-D-ribosyltransferase | Phosphate + Deoxyuridine <=> Uracil + deoxyribose-1-phosphate | cytosol | 2.4.2.1, 2.4.2.23, 2.4.2.3 | psyt:DSAG12_03462 | -
rxn01366_c: Uridine:Phosphate Alpha-D-Ribosyltransferase | Phosphate + Uridine <=> Uracil + Ribose 1-phosphate | cytosol | 2.4.2.2, 2.4.2.3 | psyt:DSAG12_03462 | -
rxn29942_c: UMP diphosphorylase | Uracil + PRPP => PPi + H+ + UMP | cytosol | 2.4.2.9 | gvg:HMPREF0421_20089 | -
rxn32095_c: Ump Kinase | UMP + ATP + H+ <=> ADP + UDP | cytosol | 2.7.4.14, 2.7.4.22, 2.7.4.4 | oek:FFI11_013145 or gvg:HMPREF0421_20809 | -
rxn31059_c: Rxnqt-4150 | H2O + UMP => Uridine + Phosphate | cytosol | 3.1.3.5 | bih:BIP78_1623 | -
rxn32556_c: 5,10-Methylenetetrahydrofolate:dUMP C-methyltransferase | 5-10-Methylenetetrahydrofolate + dUMP => dTMP + Dihydrofolate | cytosol | 2.1.1.45 | gvg:HMPREF0421_20547 | -
rxn33672_c: Thymidylate Kinase | dTMP + ATP + H+ <=> dTDP + ADP | cytosol | 2.7.4.12, 2.7.4.13, 2.7.4.9 | gvg:HMPREF0421_20269 | -
rxn29955_c: 5'-nucleotidase (dTMP) | H2O + dTMP => Thymidine + Phosphate | cytosol | 3.1.3.35, 3.1.3.5 | bih:BIP78_1623 | -
rxn05819_c: Deoxythymidine Triphosphate:Dna Deoxynucleotidyltransferase (Dna-Directed) | PPi => TTP | cytosol | 2.7.7.7 | stek:AXG53_12625 or hho:HydHO_0530 or gvh:HMPREF9231_0826 or gvg:HMPREF0421_20044 or brm:Bmur_2247 or gvh:HMPREF9231_0991 or sti:Sthe_0940 or gvg:HMPREF0421_20519 or gvh:HMPREF9231_0002 or sphd:HY78_02190 or gvg:HMPREF0421_20270 or gvg:HMPREF0421_21184 | -
rxn27766_c: Cytidylate Kinase | CMP + ATP + H+ <=> ADP + CDP | cytosol | 2.7.4.14, 2.7.4.25 | oek:FFI11_013145 | -
rxn15049_c: Cytidine-5'-Monophosphate Phosphoribohydrolase | H2O + CMP <=> Cytosine + alpha-D-Ribose 5-phosphate | cytosol | 3.2.2.10 | prag:EKN56_03970 | -
rxn02375_c: ATP:pseudouridine 5'-phosphotransferase | Pseudouridine + ATP <=> Pseudouridine 5'-phosphate + ADP + H+ | cytosol | 2.7.1.83 | gvg:HMPREF0421_21148 | -
rxn00714_c: P1,P4-Bis(5'-Uridyl)-Tetraphosphate Uridylohydrolase | UppppU + H2O => UTP + H+ + UMP | cytosol | 3.6.1.17 | pas:Pars_2202 | -
rxn33242_c: CTP synthase | H2O + ATP + L-Glutamine + UTP => CTP + ADP + Phosphate + L-Glutamate + 2 H+ | cytosol | 6.3.4.2 | gvg:HMPREF0421_21084 | -
rxn00407_c: CTP aminohydrolase | H2O + CTP + H+ <=> NH3 + UTP | cytosol | 3.5.4.13 | gvh:HMPREF9231_0072 | -
rxn32058_c: Utp:Ammonia Ligase (Adp-Forming) | ATP + NH3 + UTP => ADP + Phosphate + CTP + 2 H+ | cytosol | 6.3.4.2 | gvg:HMPREF0421_21084 | -
rxn38060_c: CARBPSYN-RXN | H2O + 2 ATP + L-Glutamine + H2CO3 => Carbamoylphosphate + 2 ADP + Phosphate + L-Glutamate + 2 H+ | cytosol | 6.3.5.5 | gvg:HMPREF0421_20757 or gvg:HMPREF0421_20758 or haxi:HAALTHF_04080n | -
rxn35448_c: ASPCARBTRANS-RXN | L-Aspartate + Carbamoylphosphate => Phosphate + H+ + N-Carbamoyl-L-aspartate | cytosol | 2.1.3.2 | gvg:HMPREF0421_20748 | -
rxn35449_c: Dihydroorotase | N-Carbamoyl-L-aspartate + H+ <=> S-Dihydroorotate + H2O | cytosol | 3.5.2.3 | gvg:HMPREF0421_20749 | -
rxn31423_c: (S)-dihydroorotate:quinone oxidoreductase | Chinone + S-Dihydroorotate <=> Orotate + Quinol | cytosol | 1.3.5.2 | gvh:HMPREF9231_1161 | -
rxn01361_c: (S)-Dihydroorotate:Nad+ Oxidoreductase | NAD + S-Dihydroorotate <=> NADH + H+ + Orotate | cytosol | 1.3.1.14, 1.3.3.2 | tsu:Tresu_2513 or gvg:HMPREF0421_20752 | -
rxn38243_c: OPRT | PPi + H+ + Orotidylic acid <=> PRPP + Orotate | cytosol | 2.4.2.10 | bla:BLA_0674 or gva:HMPREF0424_0921 | -
rxn05848_c: UTP:RNA uridylyltransferase | PPi => UTP | cytosol | 2.7.7.48, 2.7.7.52, 2.7.7.6 | gvg:HMPREF0421_21209 or gvg:HMPREF0421_21258 or gvh:HMPREF9231_0803 or gvg:HMPREF0421_21208 | -
rxn05847_c: Ctp:Rna Cytidylyltransferase (Dna-Directed) | PPi => CTP | cytosol | 2.7.7.48, 2.7.7.6 | gvg:HMPREF0421_21209 or gvg:HMPREF0421_21258 or gvh:HMPREF9231_0803 or gvg:HMPREF0421_21208 | -
rxn05843_c: Polyribonucleotide:Phosphate Uridylyltransferase | Phosphate => UDP | cytosol | 2.7.7.8 | gva:HMPREF0424_0213 | -
rxn05845_c: Polyribonucleotide:Phosphate Cytidylyltransferase | Phosphate => CDP | cytosol | 2.7.7.8 | gva:HMPREF0424_0213 | -
rxn38244_c: ODCase | Orotidylic acid + H+ => CO2 + UMP | cytosol | 4.1.1.23 | gvh:HMPREF9231_0805 or gvg:HMPREF0421_20750 | -
rxn29952_c: 5'-Nucleotidase (Dcmp) | H2O + dCMP => Deoxycytidine + Phosphate | cytosol | 3.1.3.-, 3.1.3.5 | bih:BIP78_1623 | -
rxn32982_c: Cytidine-5'-Monophosphate Phosphohydrolase | H2O + CMP => Cytidine + Phosphate | cytosol | 3.1.3.5, 3.1.3.91 | bih:BIP78_1623 | -

Genes: jpo:G7058_09485, gvg:HMPREF0421_21333, mev:Metev_0772, gvh:HMPREF9231_0189, stek:AXG53_12625, hho:HydHO_0530, gvh:HMPREF9231_0826, gvg:HMPREF0421_20044, brm:Bmur_2247, gvh:HMPREF9231_0991, sti:Sthe_0940, gvg:HMPREF0421_20519, gvh:HMPREF9231_0002, sphd:HY78_02190, gvg:HMPREF0421_20270, gvg:HMPREF0421_21184, oek:FFI11_013145, gvg:HMPREF0421_20809, gvg:HMPREF0421_20118, tsm:ASU32_13775, psyh:D0S48_18060, cmr:Cycma_1744, prag:EKN56_03970, gvg:HMPREF0421_20749, gvg:HMPREF0421_21148, gvg:HMPREF0421_21084, pas:Pars_2202, gvh:HMPREF9231_0072, gvg:HMPREF0421_20757, gvg:HMPREF0421_20758, haxi:HAALTHF_04080n, gvg:HMPREF0421_21209, gvg:HMPREF0421_21258, gvh:HMPREF9231_0803, gvg:HMPREF0421_21208, gva:HMPREF0424_0213, gvh:HMPREF9231_0805, gvg:HMPREF0421_20750, gvh:HMPREF9231_1161, gvg:HMPREF0421_20269, tsu:Tresu_2513, gvg:HMPREF0421_20752, gvg:HMPREF0421_20748, cst:CLOST_0588, gvg:HMPREF0421_20624, gvh:HMPREF9231_1158, bih:BIP78_1623, bla:BLA_0674, gva:HMPREF0424_0921, psyt:DSAG12_03462, gvg:HMPREF0421_20089, gvg:HMPREF0421_20547